One subsystem of Path2Models BMID000000142407, a genome-scale metabolic model of Helicobacter pylori (strain ATCC 700392 / 26695): 6 reactions and 4 genes.
The model assigns no subsystems; reactions are grouped by the KEGG pathway of their KEGG reaction, so a group may be only a fragment of its pathway. Arrows are two-way because the pipeline did not curate directions.

1. 5,10-Methylenetetrahydrofolate:glycine hydroxymethyltransferase, EC 2.1.2.1
   (6R)-5,10-methylenetetrahydrofolate + H2O + glycine ⇌ L-serine + (6S)-5,6,7,8-tetrahydrofolate  (intracellular)
   Genes: C694_00910

2. (5-Glutamyl)-peptide:amino-acid 5-glutamyltransferase, EC 2.3.2.2
   H2O + gamma-Glutamyl-beta-cyanoalanine ⇌ H(+) + 3-cyano-L-alaninate + L-glutamate  (intracellular)
   Genes: C694_05770

3. gamma-Glutamyl-beta-aminopropiononitrile amidohydrolase, EC 2.3.2.2
   H2O + gamma-glutamyl-beta-aminopropiononitrile ⇌ β-aminopropionitrile + L-glutamate  (intracellular)
   Genes: C694_05770

4. Formamide amidohydrolase, EC 3.5.1.49
   formamide + H2O ⇌ NH4(+) + formate  (intracellular)
   Genes: C694_06390

5. L-Asparagine amidohydrolase, EC 3.5.1.1, 3.5.1.38, 3.5.5.4
   NH4(+) + L-aspartate(1-) ⇌ L-asparagine zwitterion + H2O  (intracellular)
   Genes: C694_03720

6. L-aspartate:ammonia ligase (AMP-forming), EC 6.3.1.1, 6.3.5.4
   H(+) + diphosphate(3-) + AMP + L-asparagine zwitterion ⇌ NH4(+) + ATP + L-aspartate(1-)  (intracellular)
   Genes: C694_03720

Subsystem: Cyanoamino acid metabolism